Anabaena_sp__90_net_KBase_model (jackmeersman/ComputationalBiologyResearch): Valine, leucine and isoleucine degradation
Organism: Anabaena sp. 90
4 reactions and 2 genes.
The model file names no subsystems; reactions are grouped by the subsystem or pathway that their identifiers have in BiGG, VMH, KEGG or MetaCyc, so a group may be only a fragment of its pathway.

- NAD + 2-methyl-3-hydroxy-butyryl-CoA <=> NADH + H+ + 2-Methylacetoacetyl-CoA in the cytosol_0. (2S,3S)-3-hydroxy-2-methylbutanoyl-CoA:NAD+ oxidoreductase (EC 1.1.1.178, 1.1.1.35), encoded by ((kb|g.26751.CDS.4234)) or ((kb|g.26751.CDS.4234)).
- H2O + Methacrylyl-CoA <=> (S)-3-Hydroxyisobutyryl-CoA in the cytosol_0. (S)-3-Hydroxyisobutyryl-CoA hydro-lyase (EC 4.2.1.17), encoded by kb|g.26751.CDS.4234.
- 2-methyl-3-hydroxy-butyryl-CoA <=> H2O + Tiglyl-CoA in the cytosol_0. (2S,3S)-3-Hydroxy-2-methylbutanoyl-CoA hydro-liase (EC 4.2.1.17), encoded by kb|g.26751.CDS.4234.
- L-Leucine <=> L-beta-Leucine in the cytosol_0. (2S)-alpha-Leucine 2,3-aminomutase (EC 5.4.3.7), encoded by kb|g.26751.CDS.3794.